One subsystem of AcholeplasmataceaeBacterium.mdl (vicru93/Community-scale-metabolic-modelling-in-AD), a genome-scale metabolic model of an organism or community that the file does not name: 15 reactions and 60 genes.
The model file names no subsystems; reactions are grouped by the subsystem or pathway that their identifiers have in BiGG, VMH, KEGG or MetaCyc, so a group may be only a fragment of its pathway.

1. D-fructose transport via PEP:Pyr PTS
   Phosphoenolpyruvate [cytosol] + D-Fructose [extracellular space] <=> Pyruvate [cytosol] + D-fructose-1-phosphate [cytosol]
   Genes: REF_Acholeplasmataceae_bacterium_RAST.CDS.1060_mRNA and REF_Acholeplasmataceae_bacterium_RAST.CDS.1060 and REF_Acholeplasmataceae_bacterium_RAST.CDS.1226 and REF_Acholeplasmataceae_bacterium_RAST.CDS.1226_mRNA

2. Galactitol transport via PEP:Pyr PTS
   Phosphoenolpyruvate [cytosol] + Dulcose [extracellular space] <=> Pyruvate [cytosol] + Galactitol 1-phosphate [cytosol]
   Genes: REF_Acholeplasmataceae_bacterium_RAST.CDS.1060_mRNA and REF_Acholeplasmataceae_bacterium_RAST.CDS.1060 and REF_Acholeplasmataceae_bacterium_RAST.CDS.1226 and REF_Acholeplasmataceae_bacterium_RAST.CDS.1226_mRNA

3. N-Acetyl-D-glucosamine transport via PEP:Pyr PTS
   Phosphoenolpyruvate [cytosol] + N-Acetyl-D-glucosamine [extracellular space] <=> Pyruvate [cytosol] + N-Acetyl-D-glucosamine 6-phosphate [cytosol]
   Genes: REF_Acholeplasmataceae_bacterium_RAST.CDS.1060_mRNA and REF_Acholeplasmataceae_bacterium_RAST.CDS.1060 and REF_Acholeplasmataceae_bacterium_RAST.CDS.1226 and REF_Acholeplasmataceae_bacterium_RAST.CDS.1226_mRNA

4. arbutin transport via PEP:Pyr PTS
   Phosphoenolpyruvate [cytosol] + Ursin [extracellular space] <=> Pyruvate [cytosol] + Arbutin-6P [cytosol]
   Genes: REF_Acholeplasmataceae_bacterium_RAST.CDS.1060_mRNA and REF_Acholeplasmataceae_bacterium_RAST.CDS.1060 and REF_Acholeplasmataceae_bacterium_RAST.CDS.1226_mRNA and REF_Acholeplasmataceae_bacterium_RAST.CDS.1223 and REF_Acholeplasmataceae_bacterium_RAST.CDS.1226

5. trehalose transport via PEP:Pyr PTS
   Phosphoenolpyruvate [cytosol] + TRHL [extracellular space] <=> Pyruvate [cytosol] + Trehalose 6-phosphate [cytosol]
   Genes: REF_Acholeplasmataceae_bacterium_RAST.CDS.1060_mRNA and REF_Acholeplasmataceae_bacterium_RAST.CDS.1060 and REF_Acholeplasmataceae_bacterium_RAST.CDS.1226 and REF_Acholeplasmataceae_bacterium_RAST.CDS.1226_mRNA

6. ATP phosphohydrolase (glycerol-3-phosphate-importing), EC 3.6.3.20
   H2O [cytosol] + ATP [cytosol] + Glycerol-3-phosphate [extracellular space] => ADP [cytosol] + Phosphate [cytosol] + H+ [cytosol] + Glycerol-3-phosphate [cytosol]
   Genes: REF_Acholeplasmataceae_bacterium_RAST.CDS.1549_mRNA and REF_Acholeplasmataceae_bacterium_RAST.CDS.1549

7. nonpolar-amino-acid-transporting ATPase, EC 3.6.3.22
   H2O [cytosol] + ATP [cytosol] + L-Leucine [extracellular space] => ADP [cytosol] + Phosphate [cytosol] + H+ [cytosol] + L-Leucine [cytosol]
   Genes: REF_Acholeplasmataceae_bacterium_RAST.CDS.702_mRNA and REF_Acholeplasmataceae_bacterium_RAST.CDS.297_mRNA and REF_Acholeplasmataceae_bacterium_RAST.CDS.297 and REF_Acholeplasmataceae_bacterium_RAST.CDS.702 and REF_Acholeplasmataceae_bacterium_RAST.CDS.294 and REF_Acholeplasmataceae_bacterium_RAST.CDS.704_mRNA and REF_Acholeplasmataceae_bacterium_RAST.CDS.703_mRNA and REF_Acholeplasmataceae_bacterium_RAST.CDS.295_mRNA and REF_Acholeplasmataceae_bacterium_RAST.CDS.703 and REF_Acholeplasmataceae_bacterium_RAST.CDS.295 and REF_Acholeplasmataceae_bacterium_RAST.CDS.296 and REF_Acholeplasmataceae_bacterium_RAST.CDS.705 and REF_Acholeplasmataceae_bacterium_RAST.CDS.296_mRNA and REF_Acholeplasmataceae_bacterium_RAST.CDS.294_mRNA and REF_Acholeplasmataceae_bacterium_RAST.CDS.704 and REF_Acholeplasmataceae_bacterium_RAST.CDS.293 and REF_Acholeplasmataceae_bacterium_RAST.CDS.705_mRNA and REF_Acholeplasmataceae_bacterium_RAST.CDS.293_mRNA

8. oligopeptide-transporting ATPase, EC 3.6.3.23
   H2O [cytosol] + ATP [cytosol] + Cys-Gly [extracellular space] => ADP [cytosol] + Phosphate [cytosol] + H+ [cytosol] + Cys-Gly [cytosol]
   Genes: REF_Acholeplasmataceae_bacterium_RAST.CDS.238 and REF_Acholeplasmataceae_bacterium_RAST.CDS.237 and REF_Acholeplasmataceae_bacterium_RAST.CDS.1325_mRNA and REF_Acholeplasmataceae_bacterium_RAST.CDS.237_mRNA and REF_Acholeplasmataceae_bacterium_RAST.CDS.238_mRNA and REF_Acholeplasmataceae_bacterium_RAST.CDS.1325

9. acetate reversible transport via proton symport, EC 2.A.1.13.-
   Acetate [extracellular space] + H+ [extracellular space] <=> Acetate [cytosol] + H+ [cytosol]
   Genes: REF_Acholeplasmataceae_bacterium_RAST.CDS.1372_mRNA and REF_Acholeplasmataceae_bacterium_RAST.CDS.1372

10. Maltose-ABC transport, EC 3.6.3.19, 3.6.3.18
   H2O [cytosol] + ATP [cytosol] + Maltose [extracellular space] => ADP [cytosol] + Phosphate [cytosol] + H+ [cytosol] + Maltose [cytosol]
   Genes: (REF_Acholeplasmataceae_bacterium_RAST.CDS.308 and REF_Acholeplasmataceae_bacterium_RAST.CDS.309 and REF_Acholeplasmataceae_bacterium_RAST.CDS.309_mRNA and REF_Acholeplasmataceae_bacterium_RAST.CDS.308_mRNA) or (REF_Acholeplasmataceae_bacterium_RAST.CDS.531 and REF_Acholeplasmataceae_bacterium_RAST.CDS.875_mRNA and REF_Acholeplasmataceae_bacterium_RAST.CDS.1092 and REF_Acholeplasmataceae_bacterium_RAST.CDS.872 and REF_Acholeplasmataceae_bacterium_RAST.CDS.1551 and REF_Acholeplasmataceae_bacterium_RAST.CDS.530 and REF_Acholeplasmataceae_bacterium_RAST.CDS.1093_mRNA and REF_Acholeplasmataceae_bacterium_RAST.CDS.530_mRNA and REF_Acholeplasmataceae_bacterium_RAST.CDS.875 and REF_Acholeplasmataceae_bacterium_RAST.CDS.1093 and REF_Acholeplasmataceae_bacterium_RAST.CDS.872_mRNA and REF_Acholeplasmataceae_bacterium_RAST.CDS.1092_mRNA and REF_Acholeplasmataceae_bacterium_RAST.CDS.1551_mRNA and REF_Acholeplasmataceae_bacterium_RAST.CDS.531_mRNA)

11. formate transport in via proton symport
   Formate [extracellular space] + H+ [extracellular space] <=> Formate [cytosol] + H+ [cytosol]
   Genes: REF_Acholeplasmataceae_bacterium_RAST.CDS.458_mRNA and REF_Acholeplasmataceae_bacterium_RAST.CDS.458

12. D-glucose transport via PEP:Pyr PTS
   D-Glucose [extracellular space] + Phosphoenolpyruvate [cytosol] => Pyruvate [cytosol] + D-glucose-6-phosphate [cytosol]
   Genes: REF_Acholeplasmataceae_bacterium_RAST.CDS.186_mRNA and REF_Acholeplasmataceae_bacterium_RAST.CDS.1060_mRNA and REF_Acholeplasmataceae_bacterium_RAST.CDS.1060 and REF_Acholeplasmataceae_bacterium_RAST.CDS.649_mRNA and REF_Acholeplasmataceae_bacterium_RAST.CDS.649 and REF_Acholeplasmataceae_bacterium_RAST.CDS.1226_mRNA and REF_Acholeplasmataceae_bacterium_RAST.CDS.186 and REF_Acholeplasmataceae_bacterium_RAST.CDS.1226

13. monosaccharide-transporting ATPase, EC 3.6.3.17
   H2O [cytosol] + ATP [cytosol] + D-Ribose [extracellular space] => ADP [cytosol] + Phosphate [cytosol] + H+ [cytosol] + D-Ribose [cytosol]
   Genes: REF_Acholeplasmataceae_bacterium_RAST.CDS.889_mRNA and REF_Acholeplasmataceae_bacterium_RAST.CDS.889

14. Uracil permease, EC 2.A.40.-.-
   H+ [extracellular space] + Uracil [extracellular space] <=> H+ [cytosol] + Uracil [cytosol]
   Genes: REF_Acholeplasmataceae_bacterium_RAST.CDS.1307 or REF_Acholeplasmataceae_bacterium_RAST.CDS.1307

15. nonpolar-amino-acid-transporting ATPase, EC 3.6.3.22
   H2O [cytosol] + ATP [cytosol] + L-Valine [extracellular space] => ADP [cytosol] + Phosphate [cytosol] + H+ [cytosol] + L-Valine [cytosol]
   Genes: REF_Acholeplasmataceae_bacterium_RAST.CDS.702_mRNA and REF_Acholeplasmataceae_bacterium_RAST.CDS.297_mRNA and REF_Acholeplasmataceae_bacterium_RAST.CDS.297 and REF_Acholeplasmataceae_bacterium_RAST.CDS.702 and REF_Acholeplasmataceae_bacterium_RAST.CDS.294 and REF_Acholeplasmataceae_bacterium_RAST.CDS.704_mRNA and REF_Acholeplasmataceae_bacterium_RAST.CDS.703_mRNA and REF_Acholeplasmataceae_bacterium_RAST.CDS.295_mRNA and REF_Acholeplasmataceae_bacterium_RAST.CDS.703 and REF_Acholeplasmataceae_bacterium_RAST.CDS.295 and REF_Acholeplasmataceae_bacterium_RAST.CDS.296 and REF_Acholeplasmataceae_bacterium_RAST.CDS.705 and REF_Acholeplasmataceae_bacterium_RAST.CDS.296_mRNA and REF_Acholeplasmataceae_bacterium_RAST.CDS.294_mRNA and REF_Acholeplasmataceae_bacterium_RAST.CDS.704 and REF_Acholeplasmataceae_bacterium_RAST.CDS.293 and REF_Acholeplasmataceae_bacterium_RAST.CDS.705_mRNA and REF_Acholeplasmataceae_bacterium_RAST.CDS.293_mRNA

Subsystem: Transport, Inner Membrane